Valine, leucine and isoleucine degradation in an organism or community that the file does not name
Subsystem of SRR9206067.asm1 (Gibbons-Lab/2021_microbiome_course_data), a genome-scale metabolic model of an organism or community that the file does not name. It holds 10 reactions and 11 genes.
The model file names no subsystems; reactions are grouped by the subsystem or pathway that their identifiers have in BiGG, VMH, KEGG or MetaCyc, so a group may be only a fragment of its pathway.

1. 2 Methylprop 2 enoyl CoA  2 Methylbut 2 enoyl CoA (ECOAH9ir), EC 4.2.1.17
   Trans-2-Methylbut-2-enoyl-CoA + H2O -> (S)-3-Hydroxy-2-methylbutyryl-CoA  (cytosol)
   Genes: k141_20_105

2. 3 hydroxyacyl CoA dehydrogenase  2 Methylacetoacetyl CoA (HACD9), EC 1.1.1.178, 1.1.1.35
   (S)-3-Hydroxy-2-methylbutyryl-CoA + NAD+ <-> 2-Methyl-3-acetoacetyl-CoA + H+ + NADH  (cytosol)
   Genes: k141_36_16 or k141_56_17

3. 2-Methylacetyl-CoA thiolase (MACCOAT), EC 2.3.1.16, 2.3.1.9
   2-Methyl-3-acetoacetyl-CoA + CoA -> Acetyl-CoA + Propanoyl-CoA  (cytosol)

4. Methylcrotonoyl-CoA carboxylase (MCCC), EC 6.4.1.4
   3-Methylbut-2-enoyl-CoA + ATP + Bicarbonate -> 3-Methylglutaconyl-CoA + ADP + H+ + Phosphate  (cytosol)
   Genes: (k141_54_88 and k141_54_90) or (k141_54_90 and k141_57_219)

5. Methylglutaconyl-CoA hydratase (MGCH), EC 4.2.1.18
   3-Methylglutaconyl-CoA + H2O <-> Hydroxymethylglutaryl CoA  (cytosol)

6. 2-oxoisovalerate dehydrogenase (acylating; 4-methyl-2-oxopentaoate) (OIVD1r), EC 1.2.1.25
   4-Methyl-2-oxopentanoate + CoA + NAD+ <-> CO2 + Isovaleryl-CoA + NADH  (cytosol)
   Genes: (k141_11_11 and k141_18_68) or (k141_18_68 and k141_18_69) or (k141_18_68 and k141_3_24) or (k141_11_11 and k141_18_68 and k141_18_69) or (k141_18_66 and k141_18_68 and k141_18_69) or (k141_18_68 and k141_18_69 and k141_3_24)

7. 2-oxoisovalerate dehydrogenase (acylating; 3-methyl-2-oxobutanoate) (OIVD2), EC 1.2.1.25
   3-Methyl-2-oxobutanoate + CoA + NAD+ -> CO2 + Isobutyryl-CoA + NADH  (cytosol)
   Genes: (k141_11_11 and k141_18_68) or (k141_18_68 and k141_18_69) or (k141_18_68 and k141_3_24) or (k141_11_11 and k141_18_68 and k141_18_69) or (k141_18_66 and k141_18_68 and k141_18_69) or (k141_18_68 and k141_18_69 and k141_3_24)

8. R02661 (FADE233)
   FAD + Isobutyryl-CoA <-> 2-Methylprop-2-enoyl-CoA + FADH2  (cytosol)

9. 3-hydroxyacyl-CoA dehydratase (3-hydroxyisobutyryl-CoA) (mitochondria) (ECOAH12), EC 4.2.1.17
   2-Methylprop-2-enoyl-CoA + H2O -> (S)-3-Hydroxyisobutyryl-CoA  (cytosol)
   Genes: k141_20_105

10. 2-oxoisovalerate dehydrogenase (acylating; 3-methyl-2-oxopentanoate) (OIVD3), EC 1.2.1.25
   (S)-3-Methyl-2-oxopentanoate + CoA + NAD+ -> 2-Methylbutanoyl-CoA + CO2 + NADH  (cytosol)
   Genes: (k141_11_11 and k141_18_68) or (k141_18_68 and k141_18_69) or (k141_18_68 and k141_3_24) or (k141_11_11 and k141_18_68 and k141_18_69) or (k141_18_66 and k141_18_68 and k141_18_69) or (k141_18_68 and k141_18_69 and k141_3_24)

Genes: k141_20_105, k141_36_16, k141_56_17, k141_54_88, k141_54_90, k141_57_219, k141_11_11, k141_18_68, k141_18_69, k141_3_24, k141_18_66